glycerol degradation I in Escherichia coli str. K-12 substr. MG1655
Subsystem of iML1515_TFA (SchubertP/DeleteriousGenes), a genome-scale metabolic model of Escherichia coli str. K-12 substr. MG1655. It holds 1 reaction.
The model file names no subsystems; reactions are grouped by the subsystem or pathway that their identifiers have in BiGG, VMH, KEGG or MetaCyc, so a group may be only a fragment of its pathway.

Boundary reactions, extracellular space, leaves the system: Glycerol.